Biotin metabolism in Escherichia coli E22
Subsystem of AGORA2 Escherichia coli E22, a genome-scale metabolic model of Escherichia coli E22, version 2.01. It holds 9 reactions and 15 genes.

reaction | equation | compartment | EC | gene rule | PMID
8-amino-7-oxononanoate synthase | L-alanine + proton + Pimeloyl-CoA ⇌ 8-Amino-7-oxononanoate + Carbon dioxide + Coenzyme A | cytosol | 2.3.1.47 | WP_000524966.1 or ECE22_RS26390 or WP_000118827.1 | -
adenosylmethionine-8-amino-7-oxononanoate transaminase | 8-Amino-7-oxononanoate + S-Adenosyl-L-methionine ⇌ S-Adenosyl-4-methylthio-2-oxobutanoate + 7,8-Diaminononanoate | cytosol | 2.6.1.62 | ECE22_RS26380 | -
dethiobiotin synthase | ATP + Carbon dioxide + 7,8-Diaminononanoate → ADP + Dethiobiotin + 3 proton + hydrogenphosphate | cytosol | 6.3.3.3 | ECE22_RS17250 or ECE22_RS26400 | -
Biotin synthase | S-Adenosyl-L-methionine + Dethiobiotin + Sulfur → Biotin + 5-Deoxyadenosine + proton + L-methionine | cytosol | 2.8.1.6 | ECE22_RS26385 or WP_000951213.1 | -
Biotin-amide amidohydrolase | Biotin amide + Water ⇌ Biotin + Ammonium | cytosol | - | ECE22_RS11900 or WP_001298964.1 | -
Biotin sulfoxide reductase | d-biotin d-sulfoxide + proton + Nicotinamide adenine dinucleotide - reduced → Biotin + Water + Nicotinamide adenine dinucleotide | cytosol | 1.-.-.- | ECE22_RS00225 | -
Biotin sulfoxide reductase | d-biotin d-sulfoxide + proton + Nicotinamide adenine dinucleotide phosphate - reduced → Biotin + Water + Nicotinamide adenine dinucleotide phosphate | cytosol | 1.-.-.- | ECE22_RS00225 | -
biotin-carboxyl-carrier-protein:carbon-dioxide ligase (ADP-forming) | Holocarboxylase (biotin covalent bound to Lys residue of apoC) + ATP + Bicarbonate → ADP + Carboxybiotin-carboxyl-carrier protein + proton + hydrogenphosphate | cytosol | - | (unknown gene and ECE22_RS27875 and ECE22_RS27710 and ECE22_RS27870) or WP_000815553.1 | -
Biotinidase (Biotin) | Biocytin + Water → Biotin + L-lysine | cytosol | 3.5.1.12 | ECE22_RS11900 or WP_001298964.1 | -

Genes: ECE22_RS26380, WP_000524966.1, ECE22_RS26390, WP_000118827.1, ECE22_RS11900, WP_001298964.1, ECE22_RS00225, ECE22_RS27875, ECE22_RS27710, ECE22_RS27870, WP_000815553.1, ECE22_RS26385, WP_000951213.1, ECE22_RS17250, ECE22_RS26400